Reactions with no subsystem in Burkholderia cenocepacia (strain AU 1054) (part 3 of 7)
Subsystem of Path2Models BMID000000141218, a genome-scale metabolic model of Burkholderia cenocepacia (strain AU 1054). It holds 887 reactions and 826 genes.

257. MNXR20008_i, EC 4.2.1.59
   H2O + a trans hexadecenoyl-[acp] <-> an (R)-3-hydroxypalmitoyl-[acp]  (intracellular)

258. MNXR23861_i, EC 1.1.1.100
   H(+) + NADPH + an acetoacetyl-[acp] <-> NADP(+) + a (R)-3-hydroxybutanoyl-[acp]  (intracellular)
   Genes: MetaCyc_GHKX_6269_MONOMER or MetaCyc_GHKX_4146_MONOMER or MetaCyc_GHKX_5160_MONOMER or MetaCyc_GHKX_68_MONOMER or MetaCyc_GHKX_661_MONOMER or MetaCyc_GHKX_1850_MONOMER or MetaCyc_GHKX_3016_MONOMER

259. MNXR20006_i, EC 4.2.1.59
   H2O + a crotonyl-[acp] <-> a (R)-3-hydroxybutanoyl-[acp]  (intracellular)
   Genes: MetaCyc_GHKX_6269_MONOMER or MetaCyc_GHKX_4146_MONOMER or MetaCyc_GHKX_5160_MONOMER or MetaCyc_GHKX_68_MONOMER or MetaCyc_GHKX_3016_MONOMER

260. MNXR37828_i, EC 1.14.13.-
   3 H(+) + NADP(+) + divinyl protochlorophyllide a <-> NADPH + 131-oxo-magnesium-protoporphyrin IX 13-monomethyl ester  (intracellular)

261. MNXR37827_i, EC 1.14.13.-
   3 H(+) + NADP(+) + 131-oxo-magnesium-protoporphyrin IX 13-monomethyl ester <-> NADPH + 131-hydroxy-magnesium-protoporphyrin IX 13-monomethyl ester  (intracellular)

262. MNXR52397_i, EC 1.14.13.-
   H2O + NADPH + magnesium-protoporphyrin IX 13-monomethyl ester <-> 3 H(+) + NADP(+) + 131-hydroxy-magnesium-protoporphyrin IX 13-monomethyl ester  (intracellular)

263. RXN3O-5293
   a stearoyl-[acp] + NADP(+) <-> a trans-octadec-2-enoyl-[acp] + NADPH + H(+)  (intracellular)
   Genes: MetaCyc_GHKX_6269_MONOMER or MetaCyc_GHKX_3572_MONOMER or MetaCyc_GHKX_4146_MONOMER or MetaCyc_GHKX_5160_MONOMER or MetaCyc_GHKX_68_MONOMER or MetaCyc_GHKX_3016_MONOMER

264. MNXR23934_i, EC 1.3.1.9
   H(+) + NADH(2-) + a trans-octadec-2-enoyl-[acp] <-> a stearoyl-[acp] + NAD(+)  (intracellular)

265. RXN3O-5304
   a stearoyl-[acp] + CoA <-> stearoyl-CoA(4-) + holo-[acyl-carrier protein]  (intracellular)
   Genes: MetaCyc_GHKX_6269_MONOMER or MetaCyc_GHKX_4146_MONOMER or MetaCyc_GHKX_5160_MONOMER or MetaCyc_GHKX_68_MONOMER or MetaCyc_GHKX_3016_MONOMER

266. acyl-ACP:sn-glycerol-3-phosphate 1-O-acyltransferase (MNXR61130_i), EC 2.3.1.15
   sn-glycerol 3-phosphate(2-) + acyl-[acyl-carrier protein] <-> 1-acyl-sn-glycerol 3-phosphate + holo-[acyl-carrier protein]  (intracellular)
   Genes: MetaCyc_GHKX_658_MONOMER

267. acyl-ACP:1-acyl-sn-glycerol-3-phosphate 2-O-acyltransferase (MNXR61131_i), EC 2.3.1.51
   a 1,2-diacylglycerol-3-phosphate + holo-[acyl-carrier protein] <-> 1-acyl-sn-glycerol 3-phosphate + acyl-[acyl-carrier protein]  (intracellular)

268. MNXR61508_i, EC 2.3.1.41
   CO(2) + a 3-oxoacyl-[acp] + holo-[acyl-carrier protein] <-> a malonyl-[acp] + acyl-[acyl-carrier protein]  (intracellular)
   Genes: MetaCyc_GHKX_305_MONOMER or MetaCyc_GHKX_659_MONOMER or MetaCyc_GHKX_663_MONOMER or MetaCyc_GHKX_2198_MONOMER

269. MNXR37880_i, EC 2.3.1.41
   CO(2) + a 3-oxo-hexanoyl-[acp] + holo-[acyl-carrier protein] <-> a butyryl-[acp] + a malonyl-[acp]  (intracellular)
   Genes: MetaCyc_GHKX_659_MONOMER or MetaCyc_GHKX_663_MONOMER or MetaCyc_GHKX_2198_MONOMER

270. MNXR23948_i, EC 1.3.1.9
   H(+) + NADH(2-) + a crotonyl-[acp] <-> a butyryl-[acp] + NAD(+)  (intracellular)

271. MNXR63792_i, EC 2.3.1.41
   H(+) + a butyryl-[acp] + malonyl-CoA <-> CoA + CO(2) + a 3-oxo-hexanoyl-[acp]  (intracellular)
   Genes: MetaCyc_GHKX_305_MONOMER or MetaCyc_GHKX_6269_MONOMER or MetaCyc_GHKX_4146_MONOMER or MetaCyc_GHKX_5160_MONOMER or MetaCyc_GHKX_68_MONOMER or MetaCyc_GHKX_659_MONOMER or MetaCyc_GHKX_663_MONOMER or MetaCyc_GHKX_2198_MONOMER or MetaCyc_GHKX_3016_MONOMER

272. MNXR23864_i, EC 1.1.1.100
   H(+) + NADPH + a 3-oxo-hexanoyl-[acp] <-> an (R)-3-hydroxyhexanoyl-[acp] + NADP(+)  (intracellular)
   Genes: MetaCyc_GHKX_6269_MONOMER or MetaCyc_GHKX_4146_MONOMER or MetaCyc_GHKX_5160_MONOMER or MetaCyc_GHKX_68_MONOMER or MetaCyc_GHKX_661_MONOMER or MetaCyc_GHKX_1850_MONOMER or MetaCyc_GHKX_3016_MONOMER

273. MNXR23865_i, EC 4.2.1.59
   H2O + a trans hex-2-enoyl-[acp] <-> an (R)-3-hydroxyhexanoyl-[acp]  (intracellular)

274. MNXR24381_i, EC 1.3.1.-
   a (1'-hydroxy-3',5'-dioxo-2'-(3''-oxobutanoyl)cyclohexyl)-3,5-dioxohexanethioate-[PKS-acp] + NADPH <-> a (1',5'-dihydroxy-3'-oxo-2'-(3''-oxobutanoyl)cyclohexyl)-3,5-dioxohexanethioate-[PKS-acp] + NADP(+)  (intracellular)
   Genes: MetaCyc_GHKX_5772_MONOMER or MetaCyc_GHKX_5784_MONOMER or MetaCyc_GHKX_5947_MONOMER or MetaCyc_GHKX_6569_MONOMER or MetaCyc_GHKX_3797_MONOMER or MetaCyc_GHKX_3838_MONOMER or MetaCyc_GHKX_3917_MONOMER or MetaCyc_GHKX_4903_MONOMER or MetaCyc_GHKX_5206_MONOMER or MetaCyc_GHKX_1140_MONOMER or MetaCyc_GHKX_1964_MONOMER or MetaCyc_GHKX_2510_MONOMER

275. MNXR63284_i, EC 1.1.1.36
   H(+) + NADPH + acetoacetyl-CoA <-> (R)-3-hydroxybutanoyl-CoA(4-) + NADP(+)  (intracellular)
   Genes: MetaCyc_GHKX_6388_MONOMER

276. MNXR62894_i, EC 1.1.1.36
   H(+) + 3-oxo-fatty acyl-CoA(4-) + NADPH <-> NADP(+) + a (3R)-3-hydroxyacyl-CoA  (intracellular)
   Genes: MetaCyc_GHKX_2203_MONOMER or MetaCyc_GHKX_6388_MONOMER

277. MNXR22956_i, EC 4.2.1.17
   a cis-2-enoyl-CoA + H2O <-> a (3R)-3-hydroxyacyl-CoA  (intracellular)
   Genes: MetaCyc_GHKX_3484_MONOMER or MetaCyc_GHKX_3915_MONOMER or MetaCyc_GHKX_4363_MONOMER or MetaCyc_GHKX_4985_MONOMER or MetaCyc_GHKX_4988_MONOMER or MetaCyc_GHKX_5429_MONOMER or MetaCyc_GHKX_3203_MONOMER or MetaCyc_GHKX_3483_MONOMER or MetaCyc_GHKX_5300_MONOMER or MetaCyc_GHKX_5431_MONOMER or MetaCyc_GHKX_1111_MONOMER or MetaCyc_GHKX_1655_MONOMER or MetaCyc_GHKX_2152_MONOMER or MetaCyc_GHKX_2344_MONOMER or MetaCyc_GHKX_2615_MONOMER or MetaCyc_GHKX_2618_MONOMER

278. MNXR20609_i, EC 5.1.2.3
   a (3R)-3-hydroxyacyl-CoA <-> a (3S)-3-hydroxyacyl-CoA  (intracellular)
   Genes: MetaCyc_GHKX_2312_MONOMER

279. MNXR20333_i, EC 4.2.1.17, 4.2.1.74
   H2O + a trans-2-enoyl-CoA <-> a (3S)-3-hydroxyacyl-CoA  (intracellular)
   Genes: MetaCyc_GHKX_3484_MONOMER or MetaCyc_GHKX_3915_MONOMER or MetaCyc_GHKX_4363_MONOMER or MetaCyc_GHKX_4985_MONOMER or MetaCyc_GHKX_4988_MONOMER or MetaCyc_GHKX_5429_MONOMER or MetaCyc_GHKX_3203_MONOMER or MetaCyc_GHKX_3483_MONOMER or MetaCyc_GHKX_5300_MONOMER or MetaCyc_GHKX_5431_MONOMER or MetaCyc_GHKX_1111_MONOMER or MetaCyc_GHKX_1655_MONOMER or MetaCyc_GHKX_2152_MONOMER or MetaCyc_GHKX_2344_MONOMER or MetaCyc_GHKX_2615_MONOMER or MetaCyc_GHKX_2618_MONOMER

280. MNXR61444_i, EC 1.1.1.211, 1.1.1.35
   H(+) + NADH(2-) + 3-oxo-fatty acyl-CoA(4-) <-> a (3S)-3-hydroxyacyl-CoA + NAD(+)  (intracellular)
   Genes: MetaCyc_GHKX_2154_MONOMER or MetaCyc_GHKX_2312_MONOMER

281. MNXR23952_i, EC 1.3.1.9
   H(+) + NADH(2-) + a trans dodec-2-enoyl-[acp] <-> a dodecanoyl-[acp] + NAD(+)  (intracellular)

282. MNXR37884_i, EC 2.3.1.41
   CO(2) + a 3-oxo-myristoyl-[acp] + holo-[acyl-carrier protein] <-> a dodecanoyl-[acp] + a malonyl-[acp]  (intracellular)
   Genes: MetaCyc_GHKX_6269_MONOMER or MetaCyc_GHKX_4146_MONOMER or MetaCyc_GHKX_5160_MONOMER or MetaCyc_GHKX_68_MONOMER or MetaCyc_GHKX_659_MONOMER or MetaCyc_GHKX_663_MONOMER or MetaCyc_GHKX_2198_MONOMER or MetaCyc_GHKX_3016_MONOMER

283. MNXR37316_i, EC 2.3.1.41
   a 3-oxo-cis-Δ9-hexadecenoyl-[acp] + CO(2) + holo-[acyl-carrier protein] <-> a cis-Δ7-tetradecenoyl-[acp] + a malonyl-[acp]  (intracellular)
   Genes: MetaCyc_GHKX_659_MONOMER or MetaCyc_GHKX_663_MONOMER or MetaCyc_GHKX_2198_MONOMER

284. MNXR20967_i, EC 1.3.1.10
   H(+) + a trans-Δ3-cis-Δ7-tetradecenoyl-[acp] + NADPH <-> a cis-Δ7-tetradecenoyl-[acp] + NADP(+)  (intracellular)
   Genes: MetaCyc_GHKX_3572_MONOMER

285. MNXR62742_i, EC 1.1.1.100
   H(+) + NADPH + a 3-oxo-docosapentaenoyl [acp] <-> NADP(+) + 3R-hydroxy-docosapentaenoyl [acp]  (intracellular)
   Genes: MetaCyc_GHKX_6269_MONOMER or MetaCyc_GHKX_4146_MONOMER or MetaCyc_GHKX_5160_MONOMER or MetaCyc_GHKX_68_MONOMER or MetaCyc_GHKX_661_MONOMER or MetaCyc_GHKX_1850_MONOMER or MetaCyc_GHKX_3016_MONOMER

286. MNXR5632_i, EC 1.1.1.-, 1.1.1.42
   H(+) + oxalatosuccinate(3-) + NADPH <-> D-threo-isocitrate(3-) + NADP(+)  (intracellular)
   Genes: MetaCyc_GHKX_1957_MONOMER

287. MNXR3074_i, EC 4.1.3.1
   D-threo-isocitrate(3-) <-> succinate(2-) + glyoxylate  (intracellular)
   Genes: MetaCyc_GHKX_6123_MONOMER or MetaCyc_GHKX_3996_MONOMER

288. MNXR62931_i, EC 1.4.3.19
   H(+) + 2-iminoacetate + H2O <-> NH4(+) + glyoxylate  (intracellular)

289. sarcosine:oxygen oxidoreductase (deaminating) (MNXR8029_i), EC 1.4.3.19
   H2O + sarcosine + dioxygen <-> hydrogen peroxide + methylammonium + glyoxylate  (intracellular)
   Genes: MetaCyc_GHKX_3290_MONOMER or MetaCyc_GHKX_3293_MONOMER

290. MNXR22523_i, EC 1.4.9.1
   H2O + an oxidized amicyanin + methylammonium <-> NH4(+) + a reduced amicyanin + formaldehyde  (intracellular)
   Genes: MetaCyc_GHKX_3382_MONOMER

291. MNXR24757_i, EC 1.5.8.3
   H2O + an oxidized electron-transfer flavoprotein + sarcosine <-> a reduced electron-transfer flavoprotein + glycine + formaldehyde  (intracellular)

292. MNXR61470_i, EC 1.5.5.1
   a reduced electron-transfer flavoprotein + L-glutamine residue <-> an ubiquinol + an oxidized electron-transfer flavoprotein  (intracellular)
   Genes: MetaCyc_GHKX_1004_MONOMER or MetaCyc_GHKX_1589_MONOMER

293. MNXR63948_i, EC 1.3.5.2, 1.3.99.11
   (S)-dihydroorotate + L-glutamine residue <-> an ubiquinol + orotate  (intracellular)
   Genes: MetaCyc_GHKX_1104_MONOMER

294. MNXR61449_i, EC 1.10.2.2
   2 a reduced c-type cytochrome + L-glutamine residue <-> an ubiquinol + 2 ferricytochrome c  (intracellular)
   Genes: MetaCyc_GHKX_2721_MONOMER

295. MNXR62394_i, EC 1.2.5.1
   H2O + pyruvate + L-glutamine residue <-> CO(2) + an ubiquinol + acetate  (intracellular)
   Genes: MetaCyc_GHKX_4869_MONOMER

296. MNXR64189_i, EC 1.3.5.1
   succinate(2-) + L-glutamine residue <-> an ubiquinol + fumarate(2-)  (intracellular)
   Genes: MetaCyc_GHKX_4506_MONOMER or MetaCyc_GHKX_4507_MONOMER or MetaCyc_GHKX_4505_MONOMER

297. MNXR63906_i, EC 1.10.3.-
   4 H(+) + 2 H2O + 2 L-glutamine residue <-> 4 H(+) + 2 an ubiquinol + dioxygen  (intracellular)
   Genes: MetaCyc_GHKX_5459_MONOMER or MetaCyc_GHKX_5460_MONOMER or MetaCyc_GHKX_1456_MONOMER or MetaCyc_GHKX_1457_MONOMER or MetaCyc_GHKX_2250_MONOMER or MetaCyc_GHKX_2251_MONOMER

298. MNXR62587_i, EC 1.10.3.10, 1.10.3.11
   5 H(+) + 2 H2O + 2 L-glutamine residue <-> 5 H(+) + 2 an ubiquinol + dioxygen  (intracellular)
   Genes: MetaCyc_GHKX_5459_MONOMER or MetaCyc_GHKX_5460_MONOMER or MetaCyc_GHKX_1456_MONOMER or MetaCyc_GHKX_1457_MONOMER or MetaCyc_GHKX_2250_MONOMER or MetaCyc_GHKX_2251_MONOMER

299. MNXR63900_i, EC 1.1.5.3
   L-glutamine residue + sn-glycerol 3-phosphate(2-) <-> an ubiquinol + glycerone phosphate  (intracellular)

300. MNXR62045_i, EC 1.6.5.3
   5 H(+) + NADH(2-) + L-glutamine residue <-> 4 H(+) + an ubiquinol + NAD(+)  (intracellular)
   Genes: MetaCyc_GHKX_1664_MONOMER or MetaCyc_GHKX_1665_MONOMER or MetaCyc_GHKX_1667_MONOMER or MetaCyc_GHKX_1668_MONOMER or MetaCyc_GHKX_1669_MONOMER or MetaCyc_GHKX_1670_MONOMER or MetaCyc_GHKX_1671_MONOMER or MetaCyc_GHKX_1673_MONOMER or MetaCyc_GHKX_1674_MONOMER or MetaCyc_GHKX_1675_MONOMER or MetaCyc_GHKX_1676_MONOMER or MetaCyc_GHKX_1677_MONOMER

301. MNXR21696_i, EC 2.1.1.64
   H(+) + an ubiquinol + S-adenosyl-L-homocysteine <-> S-adenosyl-L-methionine + a demethylated ubiquinol  (intracellular)
   Genes: MetaCyc_GHKX_575_MONOMER

302. MNXR19339_i, EC 2.1.1.100
   S-adenosyl-L-homocysteine + a protein c-terminal s-farnesyl-l-cysteine methyl ester <-> S-adenosyl-L-methionine + a protein c-terminal S-farnesyl-L-cysteine  (intracellular)
   Genes: MetaCyc_GHKX_3346_MONOMER

303. MNXR62447_i, EC 3.4.24.84
   a peptide + a protein c-terminal S-farnesyl-L-cysteine <-> a protein S-farnesyl-L-cysteine  (intracellular)
   Genes: MetaCyc_GHKX_614_MONOMER

304. MNXR9218_i, EC 2.1.1.195
   2 H(+) + S-adenosyl-L-homocysteine + cobalt-precorrin-6A <-> S-adenosyl-L-methionine + cobalt-precorrin-5B  (intracellular)
   Genes: MetaCyc_GHKX_1231_MONOMER

305. MNXR9226_i, EC 3.7.1.12
   H2O + cobalt-precorrin-5A <-> H(+) + cobalt-precorrin-5B + acetaldehyde  (intracellular)
   Genes: MetaCyc_GHKX_1225_MONOMER

306. MNXR1047_i, EC 1.11.1.6
   2 H2O + acetaldehyde <-> hydrogen peroxide + ethanol  (intracellular)
   Genes: MetaCyc_GHKX_3243_MONOMER or MetaCyc_GHKX_4542_MONOMER or MetaCyc_GHKX_248_MONOMER or MetaCyc_GHKX_1383_MONOMER or MetaCyc_GHKX_1613_MONOMER

307. MNXR19333_i, EC 1.13.12.16
   nitroethane + dioxygen <-> nitrite + acetaldehyde + MNXM9214_i  (intracellular)
   Genes: MetaCyc_GHKX_6420_MONOMER or MetaCyc_GHKX_3529_MONOMER or MetaCyc_GHKX_2398_MONOMER

308. MNXR61976_i, EC 1.7.2.-
   H2O + 2 ferricytochrome c + hydroxylamine <-> 5 H(+) + nitrite + 2 a reduced c-type cytochrome  (intracellular)

309. MNXR63084_i
   a reduced c-type cytochrome + an oxidized cytochrome c554 <-> a reduced cytochrome c554 + ferricytochrome c  (intracellular)

310. MNXR61999_i, EC 1.1.2.3
   (S)-lactate + 2 ferricytochrome c <-> 2 a reduced c-type cytochrome + pyruvate  (intracellular)
   Genes: MetaCyc_GHKX_4304_MONOMER

311. MNXR61914_i, EC 1.9.3.1
   2 H2O + 4 ferricytochrome c <-> 4 a reduced c-type cytochrome + dioxygen  (intracellular)
   Genes: MetaCyc_GHKX_6095_MONOMER or MetaCyc_GHKX_6096_MONOMER or MetaCyc_GHKX_1328_MONOMER or MetaCyc_GHKX_2275_MONOMER or MetaCyc_GHKX_6094_MONOMER or MetaCyc_GHKX_2279_MONOMER

312. MNXR22261_i, EC 1.4.3.19
   H(+) + 2-iminoacetate + hydrogen peroxide <-> glycine + dioxygen  (intracellular)

313. MNXR61836_i, EC 2.3.1.37
   H(+) + glycine + succinyl-CoA <-> CoA + CO(2) + 5-aminolevulinate  (intracellular)
   Genes: MetaCyc_GHKX_5235_MONOMER

314. MNXR64033_i, EC 2.3.1.41
   a cis-delta7-C26:1-[acp] + a malonyl-[acp] <-> a cis-delta9-3-oxo-C28:1-[acp] + CO(2) + holo-[acyl-carrier protein]  (intracellular)
   Genes: MetaCyc_GHKX_659_MONOMER or MetaCyc_GHKX_663_MONOMER or MetaCyc_GHKX_2198_MONOMER

315. MNXR64035_i, EC 1.1.1.100
   H(+) + a cis-delta9-3-oxo-C28:1-[acp] + NADPH <-> a cis-delta9-3-hydroxyC28:1-[acp] + NADP(+)  (intracellular)

316. MNXR3069_i, EC 1.1.1.42
   D-threo-isocitrate(3-) + NADP(+) <-> CO(2) + 2-oxoglutarate + NADPH  (intracellular)
   Genes: MetaCyc_GHKX_1957_MONOMER

317. MNXR61606_i, EC 2.6.1.57
   2-oxoglutarate + aromatic amino acid <-> L-glutamate + an aromatic oxo-acid  (intracellular)
   Genes: MetaCyc_GHKX_5949_MONOMER or MetaCyc_GHKX_4092_MONOMER

318. MNXR37110_i, EC 6.3.2.17
   ATP + an N10-formyl-tetrahydrofolate + L-glutamate <-> ADP + an N10-formyl-tetrahydrofolate + phosphate  (intracellular)
   Genes: MetaCyc_GHKX_4479_MONOMER

319. MNXR22733_i, EC 3.5.4.9
   5,10-methenyl-tetrahydropteroyl-[γ-Glu](n) + H2O <-> an N10-formyl-tetrahydrofolate  (intracellular)
   Genes: MetaCyc_GHKX_6023_MONOMER

320. dTDP-4-amino-4,6-dideoxy-D-galactose:2-oxoglutarate aminotransferase (MNXR33700_i), EC 2.6.1.-, 2.6.1.59
   dTDP-4-amino-4,6-dideoxy-D-galactose + 2-oxoglutarate <-> dTDP-4-dehydro-6-deoxy-alpha-D-glucose + L-glutamate  (intracellular)
   Genes: MetaCyc_GHKX_6317_MONOMER

321. MNXR37935_i, EC 6.3.2.17
   a 5,10-methylene-tetrahydrofolate + ATP + L-glutamate <-> a 5,10-methylene-tetrahydrofolate + ADP + phosphate  (intracellular)
   Genes: MetaCyc_GHKX_4479_MONOMER

322. MNXR37108_i, EC 6.3.2.17
   a tetrahydrofolate-glutamate + ATP + L-glutamate <-> a tetrahydrofolate-glutamate + ADP + phosphate  (intracellular)
   Genes: MetaCyc_GHKX_4479_MONOMER

323. L-Lysine:2-oxoglutarate 6-aminotransferase (MNXR33709_i), EC 2.6.1.36
   2-oxoglutarate + L-lysinium(1+) <-> allysine zwitterion + L-glutamate  (intracellular)
   Genes: MetaCyc_GHKX_3074_MONOMER

324. MNXR62712_i, EC 2.6.1.-
   H(+) + 2-oxoglutarate + an aminated amine donor <-> L-glutamate + a deaminated amine donor  (intracellular)

325. L-glutamate:ferredoxin oxidoreductase (deaminating) (MNXR61343_i), EC 1.4.7.1
   3 H(+) + NH4(+) + 2 reduced ferredoxin + 2-oxoglutarate <-> 2 oxidized ferredoxin + H2O + L-glutamate  (intracellular)
   Genes: MetaCyc_GHKX_2761_MONOMER

326. MNXR57132_i, EC 1.2.7.4
   H(+) + CO(2) + reduced ferredoxin <-> oxidized ferredoxin + H2O + carbon monoxide  (intracellular)
   Genes: MetaCyc_GHKX_2047_MONOMER

327. MNXR61462_i, EC 1.2.2.4
   2 H(+) + 2 ferrocytochrome b-561 + CO(2) <-> 2 ferricytochrome b-561 + H2O + carbon monoxide  (intracellular)
   Genes: MetaCyc_GHKX_2047_MONOMER

328. MNXR58298_i, EC 1.2.99.2
   H2O + carbon monoxide + an oxidized electron acceptor <-> CO(2) + AH2  (intracellular)
   Genes: MetaCyc_GHKX_2047_MONOMER

329. MNXR57578_i, EC 4.1.99.19
   2 H(+) + 2-iminoacetate + 5'-deoxyadenosine + L-methionine zwitterion + 4-methylphenol + an oxidized electron acceptor <-> S-adenosyl-L-methionine + AH2 + L-tyrosine zwitterion  (intracellular)

330. D-amino-acid:(acceptor) oxidoreductase (deaminating) (MNXR60369_i), EC 1.4.99.1
   H2O + a D-amino acid + an oxidized electron acceptor <-> H(+) + NH4(+) + AH2 + a 2-oxocarboxylate  (intracellular)
   Genes: MetaCyc_GHKX_6261_MONOMER or MetaCyc_GHKX_3408_MONOMER or MetaCyc_GHKX_374_MONOMER or MetaCyc_GHKX_601_MONOMER or MetaCyc_GHKX_1469_MONOMER or MetaCyc_GHKX_2757_MONOMER

331. MNXR62000_i
   pyruvate + AH2 <-> (S)-lactate + an oxidized electron acceptor  (intracellular)
   Genes: MetaCyc_GHKX_4304_MONOMER

332. MNXR63946_i
   H(+) + H2O + (Z)-3-aminoacrylate + an oxidized electron acceptor <-> AH2 + (Z)-3-aminoperacrylic acid  (intracellular)

333. MNXR62055_i, EC 1.14.-.-
   H2O + 3-demethylubiquinol-8 + an oxidized electron acceptor <-> 5-methoxy-2-methyl-3-octaprenylhydroquinone + AH2 + dioxygen  (intracellular)
   Genes: MetaCyc_GHKX_2634_MONOMER

334. MNXR36762_i, EC 2.1.1.201
   H(+) + 5-methoxy-2-methyl-3-octaprenylhydroquinone + S-adenosyl-L-homocysteine <-> S-adenosyl-L-methionine + 6-methoxy-2-octaprenylhydroquinone  (intracellular)
   Genes: MetaCyc_GHKX_2166_MONOMER

335. MNXR36761_i, EC 1.14.13.-
   H2O + NADP(+) + 6-methoxy-2-octaprenylhydroquinone <-> H(+) + 2-methoxy-6-(all-trans-octaprenyl)phenol + dioxygen + NADPH  (intracellular)
   Genes: MetaCyc_GHKX_216_MONOMER

336. MNXR63782_i, EC 1.4.3.4
   H2O + dioxygen + monoamine <-> hydrogen peroxide + aldehyde + an alkylamine  (intracellular)
   Genes: MetaCyc_GHKX_5114_MONOMER or MetaCyc_GHKX_5125_MONOMER

337. RCH2NH2:oxygen oxidoreductase(deaminating)(flavin-containing) (MNXR56686_i), EC 1.4.3.10, 1.4.3.12, 1.4.3.21, 1.4.3.22, 1.4.3.4, 1.4.3.5, 1.4.3.8
   H2O + dioxygen + an alkylamine <-> H(+) + NH4(+) + hydrogen peroxide + aldehyde  (intracellular)
   Genes: MetaCyc_GHKX_5256_MONOMER

338. MNXR61871_i, EC 1.4.2.-
   H2O + an alkylamine + an oxidized cytochrome c550 <-> NH4(+) + aldehyde + a reduced cytochrome c550  (intracellular)
   Genes: MetaCyc_GHKX_3382_MONOMER

339. MNXR24226_i
   H(+) + NH4(+) <-> NH4(+)  (intracellular)

340. MNXR63351_i
   2 H(+) + H2O + dioxygen + 4-Imidazolone-5-propanoate <-> NH4(+) + formate + 4-oxoglutaramate  (intracellular)

341. MNXR20824_i, EC 3.5.4.n2
   H2O + GTP <-> H(+) + diphosphate(3-) + 7,8-dihydro-D-neopterin 2',3'-cyclic phosphate(1-) + formate  (intracellular)
   Genes: MetaCyc_GHKX_3104_MONOMER or MetaCyc_GHKX_4560_MONOMER

342. glycinamide ribonucleotide transformylase (MNXR2552_i), EC 2.1.2.-
   H(+) + N(2)-formyl-N(1)-(5-phospho-D-ribosyl)glycinamide(2-) + ADP + phosphate <-> ATP + formate + N(1)-(5-phospho-D-ribosyl)glycinamide(1-)  (intracellular)
   Genes: MetaCyc_GHKX_1748_MONOMER

343. MNXR22038_i
   H(+) + a reduced hydrogenase 3 + CO(2) <-> an oxidized hydrogenase 3 + formate  (intracellular)
   Genes: MetaCyc_GHKX_4454_MONOMER or MetaCyc_GHKX_4455_MONOMER or MetaCyc_GHKX_567_MONOMER

344. MNXR62576_i
   2 H(+) + a reduced hydrogenase 3 <-> an oxidized hydrogenase 3 + H2  (intracellular)

345. GTP 7,8-8,9-dihydrolase (MNXR2834_i), EC 3.5.4.16
   H2O + GTP <-> H(+) + formate + 7,8-dihydroneopterin 3'-triphosphate(4-)  (intracellular)
   Genes: MetaCyc_GHKX_3104_MONOMER or MetaCyc_GHKX_4560_MONOMER or MetaCyc_GHKX_5193_MONOMER

346. MNXR63855_i, EC 2.8.3.16
   formate + oxalyl-CoA(5-) <-> oxalate(2-) + formyl-CoA  (intracellular)
   Genes: MetaCyc_GHKX_5608_MONOMER or MetaCyc_GHKX_466_MONOMER or MetaCyc_GHKX_951_MONOMER

347. MNXR62057_i, EC 4.1.1.8
   H(+) + oxalyl-CoA(5-) <-> CO(2) + formyl-CoA  (intracellular)

348. MNXR37413_i, EC 2.3.1.41
   a 3-oxo-pimelyl-[acp] methyl ester + CO(2) + holo-[acyl-carrier protein] <-> a glutaryl-[acp] methyl ester + a malonyl-[acp]  (intracellular)
   Genes: MetaCyc_GHKX_659_MONOMER or MetaCyc_GHKX_663_MONOMER or MetaCyc_GHKX_2198_MONOMER

349. MNXR21508_i, EC 1.3.1.10
   H(+) + an enoylglutaryl-[acp] methyl ester + NADPH <-> a glutaryl-[acp] methyl ester + NADP(+)  (intracellular)
   Genes: MetaCyc_GHKX_3572_MONOMER

350. MNXR62624_i, EC 1.1.1.36
   H(+) + β-ketovaleryl-CoA + NADPH <-> (R)-3-hydroxyvaleryl-CoA + NADP(+)  (intracellular)
   Genes: MetaCyc_GHKX_2203_MONOMER

351. MNXR20331_i, EC 1.3.1.10
   H(+) + a trans-2-enoyl-[acyl-carrier protein] + NADPH <-> NADP(+) + a 2,3,4-saturated fatty acyl-[acp]  (intracellular)
   Genes: MetaCyc_GHKX_6269_MONOMER or MetaCyc_GHKX_3572_MONOMER or MetaCyc_GHKX_4146_MONOMER or MetaCyc_GHKX_5160_MONOMER or MetaCyc_GHKX_68_MONOMER or MetaCyc_GHKX_3016_MONOMER

352. MNXR20330_i, EC 1.3.1.9
   H(+) + NADH(2-) + a trans-2-enoyl-[acyl-carrier protein] <-> a 2,3,4-saturated fatty acyl-[acp] + NAD(+)  (intracellular)

353. MNXR36837_i, EC 2.3.1.41
   CO(2) + a 3-oxoacyl-[acp] + holo-[acyl-carrier protein] <-> a 2,3,4-saturated fatty acyl-[acp] + a malonyl-[acp]  (intracellular)
   Genes: MetaCyc_GHKX_6269_MONOMER or MetaCyc_GHKX_4146_MONOMER or MetaCyc_GHKX_5160_MONOMER or MetaCyc_GHKX_68_MONOMER or MetaCyc_GHKX_659_MONOMER or MetaCyc_GHKX_663_MONOMER or MetaCyc_GHKX_2198_MONOMER or MetaCyc_GHKX_3016_MONOMER

354. MNXR64084_i, EC 2.3.1.41
   a cis-delta15-C34:1-[acp] + a malonyl-[acp] <-> a cis-delta17-3-oxo-C36:1-[acp] + CO(2) + holo-[acyl-carrier protein]  (intracellular)
   Genes: MetaCyc_GHKX_659_MONOMER or MetaCyc_GHKX_663_MONOMER or MetaCyc_GHKX_2198_MONOMER

355. MNXR64086_i, EC 1.1.1.100
   H(+) + a cis-delta17-3-oxo-C36:1-[acp] + NADPH <-> a cis-delta17-3-hydroxyC36:1-[acp] + NADP(+)  (intracellular)
   Genes: MetaCyc_GHKX_661_MONOMER or MetaCyc_GHKX_1850_MONOMER

356. MNXR32099_i, EC 1.3.1.54
   H(+) + NADPH + precorrin-6A <-> NADP(+) + precorrin-6B  (intracellular)
   Genes: MetaCyc_GHKX_1232_MONOMER

357. MNXR19616_i, EC 1.1.1.100
   H(+) + NADPH + a 3-oxoacyl-[acp] <-> NADP(+) + a (3R)-3-hydroxyacyl-[acyl-carrier protein]  (intracellular)
   Genes: MetaCyc_GHKX_6269_MONOMER or MetaCyc_GHKX_4146_MONOMER or MetaCyc_GHKX_5160_MONOMER or MetaCyc_GHKX_68_MONOMER or MetaCyc_GHKX_661_MONOMER or MetaCyc_GHKX_1850_MONOMER or MetaCyc_GHKX_3016_MONOMER

358. MNXR19611_i, EC 4.2.1.59
   H2O + a trans-2-enoyl-[acyl-carrier protein] <-> a (3R)-3-hydroxyacyl-[acyl-carrier protein]  (intracellular)
   Genes: MetaCyc_GHKX_6269_MONOMER or MetaCyc_GHKX_4146_MONOMER or MetaCyc_GHKX_5160_MONOMER or MetaCyc_GHKX_68_MONOMER or MetaCyc_GHKX_3016_MONOMER

359. 2-dehydro-D-gluconate:NADP+ 2-oxidoreductase (MNXR1609_i), EC 1.1.1.274
   H(+) + NADPH + 2,5-didehydro-D-gluconate <-> NADP(+) + 2-dehydro-D-gluconate  (intracellular)
   Genes: MetaCyc_GHKX_5527_MONOMER

360. MNXR62989_i, EC 1.1.1.100
   H(+) + NADPH + 3-oxo-docosapentaenoyl-CoA <-> NADP(+) + 3-hydroxy-docosapentaenoyl-CoA  (intracellular)
   Genes: MetaCyc_GHKX_661_MONOMER or MetaCyc_GHKX_1850_MONOMER

361. MNXR24132_i, EC 1.3.1.10
   H(+) + a trans-Δ3-cis-Δ5-dodecenoyl-[acp] + NADPH <-> a cis-Δ5-dodecenoyl-[acp] + NADP(+)  (intracellular)
   Genes: MetaCyc_GHKX_3572_MONOMER

362. MNXR37315_i, EC 2.3.1.41
   a 3-oxo-cis-Δ7-tetradecenoyl-[acp] + CO(2) + holo-[acyl-carrier protein] <-> a cis-Δ5-dodecenoyl-[acp] + a malonyl-[acp]  (intracellular)
   Genes: MetaCyc_GHKX_305_MONOMER or MetaCyc_GHKX_659_MONOMER or MetaCyc_GHKX_663_MONOMER or MetaCyc_GHKX_2198_MONOMER

363. MNXR64009_i, EC 2.3.1.41
   a cis-delta17-C36:1-[acp] + a malonyl-[acp] <-> a cis-delta19-3-oxo-C38:1-[acp] + CO(2) + holo-[acyl-carrier protein]  (intracellular)
   Genes: MetaCyc_GHKX_659_MONOMER or MetaCyc_GHKX_663_MONOMER or MetaCyc_GHKX_2198_MONOMER

364. MNXR64012_i, EC 1.1.1.100
   H(+) + a cis-delta19-3-oxo-C38:1-[acp] + NADPH <-> a cis-delta19-3-hydroxyC38:1-[acp] + NADP(+)  (intracellular)

365. reduced-riboflavin:NADP+ oxidoreductase (MNXR2261_i), EC 1.5.1.30, 1.5.1.41
   2 H(+) + riboflavin + NADPH <-> H(+) + reduced riboflavin + NADP(+)  (intracellular)
   Genes: MetaCyc_GHKX_5868_MONOMER or MetaCyc_GHKX_3264_MONOMER or MetaCyc_GHKX_4782_MONOMER or MetaCyc_GHKX_5040_MONOMER or MetaCyc_GHKX_5247_MONOMER

366. MNXR20971_i, EC 1.3.1.10
   H(+) + a trans-Δ3-cis-Δ9-hexadecenoyl-[acp] + NADPH <-> NADP(+) + a palmitoleoyl-[acp]  (intracellular)
   Genes: MetaCyc_GHKX_3572_MONOMER

367. MNXR23876_i, EC 1.3.1.39
   H(+) + NADPH + a trans dodec-2-enoyl-[acp] <-> NADP(+) + a dodecanoyl-[acp]  (intracellular)

368. MNXR63796_i, EC 2.3.1.41
   H(+) + a dodecanoyl-[acp] + malonyl-CoA <-> CoA + CO(2) + a 3-oxo-myristoyl-[acp]  (intracellular)
   Genes: MetaCyc_GHKX_305_MONOMER or MetaCyc_GHKX_6269_MONOMER or MetaCyc_GHKX_4146_MONOMER or MetaCyc_GHKX_5160_MONOMER or MetaCyc_GHKX_68_MONOMER or MetaCyc_GHKX_659_MONOMER or MetaCyc_GHKX_663_MONOMER or MetaCyc_GHKX_2198_MONOMER or MetaCyc_GHKX_3016_MONOMER

369. MNXR23878_i, EC 1.1.1.100
   H(+) + NADPH + a 3-oxo-myristoyl-[acp] <-> NADP(+) + an (3R)-3-hydroxymyristoyl-[acp]  (intracellular)

370. MNXR38095_i, EC 2.3.1.129
   UDP-N-acetyl-alpha-D-glucosamine(2-) + an (3R)-3-hydroxymyristoyl-[acp] <-> UDP-3-O-[(3R)-3-hydroxytetradecanoyl]-N-acetyl-alpha-D-glucosamine + holo-[acyl-carrier protein]  (intracellular)
   Genes: MetaCyc_GHKX_6164_MONOMER

371. MNXR63809_i, EC 2.3.1.-
   holo-[acyl-carrier protein] + malonyl-CoA <-> CoA + a malonate decarboxylase (malonyl form)  (intracellular)

372. MNXR23977_i, EC 2.3.1.187
   malonate(2-) + a malonate decarboxylase (acetyl form) <-> acetate + a malonate decarboxylase (malonyl form)  (intracellular)

373. MNXR23978_i, EC 4.1.1.87
   H(+) + a malonate decarboxylase (malonyl form) <-> CO(2) + a malonate decarboxylase (acetyl form)  (intracellular)
   Genes: MetaCyc_GHKX_812_MONOMER or MetaCyc_GHKX_813_MONOMER or MetaCyc_GHKX_814_MONOMER

374. MNXR64020_i, EC 2.3.1.41
   a cis-delta11-3-oxo-C30:1-[acp] + CO(2) + holo-[acyl-carrier protein] <-> a cis-delta9-C28:1-[acp] + a malonyl-[acp]  (intracellular)
   Genes: MetaCyc_GHKX_659_MONOMER or MetaCyc_GHKX_663_MONOMER or MetaCyc_GHKX_2198_MONOMER

375. MNXR64045_i, EC 2.3.1.41
   a cis-delta5-C24:1-[acp] + a malonyl-[acp] <-> a cis-delta7-3-oxo-C26:1-[acp] + CO(2) + holo-[acyl-carrier protein]  (intracellular)
   Genes: MetaCyc_GHKX_659_MONOMER or MetaCyc_GHKX_663_MONOMER or MetaCyc_GHKX_2198_MONOMER

376. MNXR64052_i, EC 1.1.1.100
   H(+) + a cis-delta7-3-oxo-C26:1-[acp] + NADPH <-> a cis-delta7-3-hydroxyC26:1-[acp] + NADP(+)  (intracellular)

377. MNXR62733_i, EC 1.1.1.100
   H(+) + NADPH + 3-oxo-eicosatrienoyl-CoA <-> NADP(+) + 3-hydroxy-eicosatrienoyl-CoA  (intracellular)
   Genes: MetaCyc_GHKX_661_MONOMER or MetaCyc_GHKX_1850_MONOMER

378. Acyl-[acyl-carrier protein]:NADP+ oxidoreductase (MNXR56664_i), EC 1.3.1.10, 1.3.1.39
   H(+) + a trans-2-enoyl-[acyl-carrier protein] + NADPH <-> NADP(+) + acyl-[acyl-carrier protein]  (intracellular)
   Genes: MetaCyc_GHKX_3572_MONOMER